1382923.3 (emmamglass/PATHGENN): Monoterpenoid biosynthesis
Organism: Helicobacter pylori oki154
3 reactions and 1 gene.
The model file names no subsystems; reactions are grouped by the subsystem or pathway that their identifiers have in BiGG, VMH, KEGG or MetaCyc, so a group may be only a fragment of its pathway.

- Limonene + NADPH + O2 + H+ → (-)-trans-Carveol + H2O + NADP in the cytosol. (-)-Limonene,NADPH:oxygen oxidoreductase (6-hydroxylating) (EC 1.14.13.48), encoded by ag:AAC25032.
- NADP + (-)-trans-Carveol ⇌ Carvol + NADPH + H+ in the cytosol. Carveol Dehydrogenase (EC 1.1.1.243), encoded by ag:AAC25032.
- NADPH + O2 + H+ + Limonene → Perillyl alcohol + H2O + NADP in the cytosol. (-)-Limonene,NADPH:oxygen oxidoreductase (7-hydroxylating) (EC 1.14.13.49), encoded by ag:AAC25032.